Glycerophospholipid metabolism in Faecalibacterium prausnitzii
Subsystem of 853.0 (lanl/friendlyNets), a genome-scale metabolic model of Faecalibacterium prausnitzii. It holds 5 reactions and 2 genes.
The model file names no subsystems; reactions are grouped by the subsystem or pathway that their identifiers have in BiGG, VMH, KEGG or MetaCyc, so a group may be only a fragment of its pathway.

reaction | equation | compartment | EC | gene rule | PMID
sn-Glycero-3-phosphocholine glycerophosphohydrolase | Glycerophosphocholine + H2O => Choline + H+ + Glycerol-3-phosphate | cytosol | 3.1.4.2, 3.1.4.46 | UYJ02575.1 | -
sn-Glycerol-3-phosphate:NADP+ 2-oxidoreductase | NADP + Glycerol-3-phosphate <=> Glycerone-phosphate + NADPH + H+ | cytosol | 1.1.1.94 | UYJ01041.1 | -
sn-Glycerol-3-phosphate:NAD+ 2-oxidoreductase | NAD + Glycerol-3-phosphate <=> NADH + H+ + Glycerone-phosphate | cytosol | 1.1.1.8, 1.1.1.94 | UYJ01041.1 | -
CDPglycerol phosphoglycerohydrolase | CMP + 2 H+ + Glycerol-3-phosphate => H2O + CDPglycerol | cytosol | 3.6.1.16 | - | -
sn-Glycero-3-phosphoethanolamine glycerophosphohydrolase | H2O + Glycerophosphoethanolamine => Aminoethanol + H+ + Glycerol-3-phosphate | cytosol | 3.1.4.2, 3.1.4.46 | UYJ02575.1 | -

Genes: UYJ01041.1, UYJ02575.1